Miscellaneous in Lactococcus garvieae DCC43
Subsystem of AGORA2 Lactococcus garvieae DCC43, a genome-scale metabolic model of Lactococcus garvieae DCC43, version 2.01. It holds 9 reactions and 10 genes.
Reactions are grouped by the subsystem they have in other AGORA2 strains.

1. D-Glyceraldehyde 3-phosphate phosphatase
   L-arginine + Glyceraldehyde 3-phosphate ⇌ proton + L-N2-(2-Carboxyethyl)arginine + hydrogenphosphate  (cytoplasm)
   Genes: WP_003134810.1 or WP_003135176.1 or C426_RS04045 or C426_RS02680

2. Carboxylic Acid Dissociation, EC 4.2.1.1
   Carbon dioxide + Water ⇌ proton + Bicarbonate  (cytoplasm)

3. S-Adenosyl-L-Methionine:tRNA Guanine N7-Methyltransferase;, EC 2.1.1.33
   tRNA-Containing-N7-Methylguanine + S-Adenosyl-L-homocysteine + proton ⇌ tRNA-Guanine + S-Adenosyl-L-methionine  (cytoplasm)
   Genes: WP_003134481.1

4. alcohol:NAD+ oxidoreductase
   2-Hydroxymethylnaphthalene + Nicotinamide adenine dinucleotide ⇌ 2-Naphthaldehyde + proton + Nicotinamide adenine dinucleotide - reduced  (cytoplasm)
   Genes: WP_003134750.1 or WP_042753053.1 or WP_003134425.1

5. alcohol:NAD+ oxidoreductase
   1-Hydroxymethylnaphthalene + Nicotinamide adenine dinucleotide ⇌ 1-Naphthaldehyde + proton + Nicotinamide adenine dinucleotide - reduced  (cytoplasm)
   Genes: WP_042753053.1 or WP_003134425.1 or WP_003134750.1

6. primary_alcohol:NAD+ oxidoreductase
   Primary alcohol + Nicotinamide adenine dinucleotide ⇌ Aldehyde + proton + Nicotinamide adenine dinucleotide - reduced  (cytoplasm)
   Genes: WP_003134425.1 or WP_042753053.1 or WP_003134750.1

7. Secondary_alcohol:NAD+ oxidoreductase
   Secondary alcohol + Nicotinamide adenine dinucleotide ⇌ proton + Ketone + Nicotinamide adenine dinucleotide - reduced  (cytoplasm)
   Genes: WP_003134425.1 or WP_042753053.1 or WP_003134750.1

8. CTP:D-Tagatose 6-Phosphate 1-Phosphotransferase
   D-tagatofuranose 6-phosphate(2-) + CTP ⇌ D-tagatofuranose 1,6-bisphosphate(4-) + CDP + proton  (cytoplasm)
   Genes: C426_RS10445 or C426_RS01160

9. ITP:D-Tagatose 6-Phosphate 1-Phosphotransferase
   D-tagatofuranose 6-phosphate(2-) + ITP(3-) ⇌ D-tagatofuranose 1,6-bisphosphate(4-) + proton + IDP(3-)  (cytoplasm)
   Genes: C426_RS01160 or C426_RS10445

Genes: WP_003134810.1, WP_003135176.1, C426_RS04045, C426_RS02680, WP_003134481.1, WP_003134750.1, WP_042753053.1, WP_003134425.1, C426_RS10445, C426_RS01160